Lipopolysaccharide biosynthesis in Helicobacter pylori R056a
Subsystem of AGORA2 Helicobacter pylori R056a, a genome-scale metabolic model of Helicobacter pylori R056a, version 2.01. It holds 31 reactions and 20 genes.
Reactions are grouped by the subsystem they have in other AGORA2 strains.

1. 3-deoxy-D-manno-octulosonic-acid 8-phosphate synthease, reversible, EC 2.5.1.55
   D-Arabinose 5-phosphate + H2O + Phosphoenolpyruvate ⇌ 3-Deoxy-D-manno-octulosonate 8-phosphate + phosphate  (cytoplasm)
   Genes: OUS_RS03740

2. 3-deoxy-manno-octulosonate-8-phosphatase, EC 3.1.3.45
   H2O + 3-Deoxy-D-manno-octulosonate 8-phosphate → 3-Deoxy-D-manno-2-octulosonate + phosphate  (cytoplasm)
   Genes: OUS_RS03625 or WP_000593684.1

3. 3-deoxy-manno-octulosonate cytidylyltransferase, EC 2.7.7.38
   CTP + 3-Deoxy-D-manno-2-octulosonate → CMP-3-deoxy-D-manno-octulosonate + Diphosphate  (cytoplasm)
   Genes: OUS_RS04830 or OUS_RS04745 or WP_000656875.1

4. 3-deoxy-D-manno-octulosonic acid transferase, EC 2.4.99.13
   CMP-3-deoxy-D-manno-octulosonate + KDO-lipid IV(A) ⇌ CMP + H+ + KDO(2)-lipid IV(A)  (cytoplasm)

5. Endotoxin Synthesis (lauroyl transferase), EC 2.3.1.-
   Dodecanoyl-ACP (n-C12:0ACP) + KDO(2)-lipid IV(A) → acyl carrier protein + KDO(2)-lipid IV(A) with laurate  (cytoplasm)
   Genes: OUS_RS05080

6. Endotoxin Synthesis (myristoyl transferase), EC 2.3.1.-
   KDO(2)-lipid IV(A) with laurate + Myristoyl-ACP (n-C14:0ACP) → acyl carrier protein + KDO(2)-lipid (A)  (cytoplasm)

7. heptosyltransferase I (LPS core synthesis), EC 2.4.1.-
   ADP-L-glycero-D-manno-heptose + KDO(2)-lipid (A) → ADP + H+ + heptosyl-kdo2-lipidA  (cytoplasm)
   Genes: OUS_RS05075 or WP_000684589.1

8. heptosyltransferase II (LPS core synthesis), EC 2.4.1.-
   ADP-L-glycero-D-manno-heptose + heptosyl-kdo2-lipidA → ADP + H+ + heptosyl-heptosyl-kdo2-lipidA  (cytoplasm)
   Genes: OUS_RS10000 or OUS_RS09505

9. LPS heptose kinase I (LPS core synthesis), EC 2.7.1.166
   ATP + heptosyl-heptosyl-kdo2-lipidA → ADP + H+ + phospho-heptosyl-heptosyl-kdo2-lipidA  (cytoplasm)

10. heptosyltransferase III (LPS core synthesis), EC 2.4.1.-
   ADP-L-glycero-D-manno-heptose + phospho-heptosyl-heptosyl-kdo2-lipidA → ADP + H+ + heptosyl-phospho-heptosyl-heptosyl-kdo2-lipidA  (cytoplasm)

11. LPS heptose kinase II (LPS core synthesis), EC 2.7.1.167
   ATP + heptosyl-phospho-heptosyl-heptosyl-kdo2-lipidA → ADP + H+ + phospho-heptosyl-phospho-heptosyl-heptosyl-kdo2-lipidA  (cytoplasm)

12. 3-deoxy-D-manno-octulosonic acid transferase III (LPS core biosynthesis), EC 2.4.99.12
   CMP-3-deoxy-D-manno-octulosonate + phospho-heptosyl-phospho-heptosyl-heptosyl-kdo2-lipidA → CMP + H+ + kdo-phospho-heptosyl-phospho-heptosyl-heptosyl-kdo2-lipidA  (cytoplasm)

13. rhamnosyltransferase I (LPS core biosynthesis), EC 2.4.1.-
   dTDP-L-rhamnose + kdo-phospho-heptosyl-phospho-heptosyl-heptosyl-kdo2-lipidA → dTDP + H+ + inner core oligosaccharide lipid A (E coli)  (cytoplasm)

14. glucosyltransferase I (LPS core synthesis), EC 2.4.1.-
   inner core oligosaccharide lipid A (E coli) + UDPglucose → glucosyl-inner core oligosaccharide lipid A + H+ + UDP  (cytoplasm)

15. galactosyltransferase I (LPS core synthesis), EC 2.4.1.-
   glucosyl-inner core oligosaccharide lipid A + UDPglucose → galactosyl-glucosyl-inner core oligosaccharide lipid A + H+ + UDP  (cytoplasm)

16. glucosyltransferase II (LPS core synthesis), EC 2.4.1.-
   galactosyl-glucosyl-inner core oligosaccharide lipid A + UDPglucose → glucosyl-galactosyl-glucosyl-inner core oligosaccharide lipid A + H+ + UDP  (cytoplasm)

17. glucosyltransferase III (LPS core synthesis), EC 2.4.1.-
   glucosyl-galactosyl-glucosyl-inner core oligosaccharide lipid A + UDPglucose → glucosyl-glucosyl-galactosyl-glucosyl-inner core oligosaccharide lipid A + H+ + UDP  (cytoplasm)

18. heptosyltransferase IV (LPS core synthesis), EC 2.4.1.56
   ADP-L-glycero-D-manno-heptose + glucosyl-glucosyl-galactosyl-glucosyl-inner core oligosaccharide lipid A → ADP + core oligosaccharide lipid A + H+  (cytoplasm)

19. 3-deoxy-D-manno-octulosonic acid transferase, EC 2.4.99.12
   CMP-3-deoxy-D-manno-octulosonate + 2,3,23-Tetrakis(beta-hydroxymyristoyl)-D-glucosaminyl-1,6-beta-D-glucosamine 1,4-bisphosphate → CMP + H+ + KDO-lipid IV(A)  (cytoplasm)

20. 3-Deoxy-D-manno-octulosonate synthase, EC 4.1.2.23
   D-Arabinose + Pyruvate → 3-Deoxy-D-manno-2-octulosonate  (cytoplasm)

21. sedoheptulose 7-phosphate isomerase (reversible), EC 5.3.1.-
   Sedoheptulose 7-phosphate ⇌ D-Glycero-D-manno-heptose 7-phosphate  (cytoplasm)

22. D-glycero-D-manno-heptose 7-phosphate kinase, EC 2.7.1.167, 2.7.7.70
   ATP + D-Glycero-D-manno-heptose 7-phosphate → ADP + D-Glycero-D-manno-heptose 1,7-bisphosphate + H+  (cytoplasm)

23. D-glycero-D-manno-heptose 1,7-bisphosphate phosphatase, EC 3.1.3.82, 3.1.3.83
   D-Glycero-D-manno-heptose 1,7-bisphosphate + H2O → D-Glycero-D-manno-heptose 1-phosphate + phosphate  (cytoplasm)
   Genes: OUS_RS08445

24. D-glycero-D-manno-hepose 1-phosphate adenyltransferase, EC 2.7.1.167, 2.7.7.70
   ATP + D-Glycero-D-manno-heptose 1-phosphate + H+ → ADP-D-glycero-D-manno-heptose + Diphosphate  (cytoplasm)

25. ADP-D-glycero-D-manno-heptose epimerase, EC 5.1.3.20
   ADP-D-glycero-D-manno-heptose → ADP-L-glycero-D-manno-heptose  (cytoplasm)
   Genes: OUS_RS08440

26. dTDP-4-dehydrorhamnose reductase, reversible, EC 1.1.1.133
   dTDP-4-dehydro-6-deoxy-L-mannose(2-) + H+ + NADPH ⇌ dTDP-L-rhamnose + NADP+  (cytoplasm)

27. UDP-3-O-acetylglucosamine deacetylase, EC 3.5.1.108
   H2O + UDP-3-O-(3-hydroxytetradecanoyl)-N-acetylglucosamine → Acetate + UDP-3-O-(3-hydroxytetradecanoyl)-D-glucosamine  (cytoplasm)
   Genes: OUS_RS05625 or WP_000815233.1

28. UDP-3-O-(3-hydroxymyristoyl)glucosamine acyltransferase, EC 2.3.1.191
   (R)-3-Hydroxytetradecanoyl-[acyl-carrier protein] + UDP-3-O-(3-hydroxytetradecanoyl)-D-glucosamine → acyl carrier protein + H+ + UDP-2,3-bis(3-hydroxytetradecanoyl)glucosamine  (cytoplasm)
   Genes: OUS_RS04650

29. Lipid A disaccaride synthase, EC 2.4.1.182
   2,3-Bis(3-hydroxytetradecanoyl)-beta-D-glucosaminyl 1-phosphate + UDP-2,3-bis(3-hydroxytetradecanoyl)glucosamine → H+ + Lipid A Disaccharide + UDP  (cytoplasm)
   Genes: WP_001142179.1 or OUS_RS08480

30. Tetraacyldisaccharide 4kinase, EC 2.7.1.130
   ATP + Lipid A Disaccharide → ADP + H+ + 2,3,23-Tetrakis(beta-hydroxymyristoyl)-D-glucosaminyl-1,6-beta-D-glucosamine 1,4-bisphosphate  (cytoplasm)
   Genes: WP_000833933.1 or OUS_RS05330

31. UDP-sugar hydrolase, EC 3.6.1.45
   H2O + UDP-2,3-bis(3-hydroxytetradecanoyl)glucosamine → 2 H+ + 2,3-Bis(3-hydroxytetradecanoyl)-beta-D-glucosaminyl 1-phosphate + UMP  (cytoplasm)